Path2Models BMID000000142554: Glucosinolate biosynthesis
Organism: Chroococcidiopsis thermalis PCC 7203
3 reactions and 3 genes.
The model assigns no subsystems; reactions are grouped by the KEGG pathway of their KEGG reaction, so a group may be only a fragment of its pathway. Arrows are two-way because the pipeline did not curate directions.

reaction | equation | compartment | EC | gene rule | PMID
MNXR32586_i: L-Valine:2-oxoglutarate aminotransferase | 3-methyl-2-oxobutanoate + L-glutamate <-> L-valine zwitterion + 2-oxoglutarate | intracellular | 2.6.1.42, 2.6.1.6 | Chro_0093 or Chro_1509 or Chro_3118 | -
MNXR31743_i: L-Isoleucine:2-oxoglutarate aminotransferase | 2-oxoglutarate + L-isoleucine zwitterion <-> (S)-3-methyl-2-oxovalerate + L-glutamate | intracellular | 2.6.1.42, 2.6.1.67 | Chro_0093 or Chro_3118 | -
MNXR31792_i: L-Leucine:2-oxoglutarate aminotransferase | 4-methyl-2-oxopentanoate + L-glutamate <-> L-leucine zwitterion + 2-oxoglutarate | intracellular | 2.6.1.42, 2.6.1.6, 2.6.1.67 | Chro_0093 or Chro_3118 | -

Genes: Chro_0093, Chro_1509, Chro_3118